Pathway: Bacterial secretion system - Amycolatopsis sp. DSM 110486
KEGG pathway amyd03070
Organism: Amycolatopsis sp. DSM 110486 (Prokaryotes > Bacteria > Actinomycetota > Amycolatopsis)
Derived from the reference map by orthology, which does not show that the pathway is active here.
Only part of this genome's gene assignments is listed here.
Class: Environmental Information Processing > Membrane transport

Genes:
  secA (K1T34_10185): preprotein translocase subunit SecA [K03070; EC 7.4.2.8]
  secA2 (K1T34_24575): preprotein translocase subunit SecA [K03070; EC 7.4.2.8]
  secE (K1T34_21715): preprotein translocase subunit SecE [K03073]
  secF (K1T34_47410): preprotein translocase subunit SecF [K03074]
  secG (K1T34_33210): preprotein translocase subunit SecG [K03075]
  secY (K1T34_21995): preprotein translocase subunit SecY [K03076]
  ffh (K1T34_28205): signal recognition particle subunit SRP54 [K03106; EC 3.6.5.4]
  ftsY (K1T34_28000): fused signal recognition particle receptor [K03110]
  tatA (K1T34_45250): sec-independent protein translocase protein TatA [K03116]
  tatC (K1T34_45245): sec-independent protein translocase protein TatC [K03118]
  yajC (K1T34_47420): preprotein translocase subunit YajC [K03210]
